Staphylococcus_intermedius_ATCC_27335 (opencobra/cobratoolbox): genome-scale metabolic model of Staphylococcus intermedius
File Staphylococcus_intermedius_ATCC_27335.mat in the GitHub repository opencobra/cobratoolbox.
Stefania Magnusdottir, Almut Heinken, Laura Kutt, Dmitry Ravcheev, Eugen Bauer, Ines Thiele

The model has 1059 reactions, 950 metabolites and 502 genes. Metabolites by compartment: cytosol 819, extracellular space 131.

Subsystems (reactions, genes):
- Transport, extracellular: 144, 77
- Exchange/demand reaction: 140, 116
- Glycerophospholipid metabolism: 129, 16
- Fatty acid synthesis: 91, 4
- Cell wall biosynthesis: 58, 20
- Nucleotide interconversion: 57, 30
- Glycolysis/gluconeogenesis: 29, 33
- Pyrimidine synthesis: 24, 17
- Methionine and cysteine metabolism: 20, 17
- Peptide metabolism: 18, 2
- Pentose phosphate pathway: 17, 15
- Pyruvate metabolism: 15, 23
- Folate metabolism: 14, 8
- NAD metabolism: 14, 9
- Fatty acid oxidation: 13, 4
- Starch and sucrose metabolism: 13, 11
- Pyrimidine catabolism: 13, 9
- Arginine and Proline Metabolism: 12, 10
- CoA synthesis: 11, 9
- Aminosugar metabolism: 11, 14
- Glycine, serine, alanine and threonine metabolism: 11, 12
- Terpenoid backbone biosynthesis: 11, 1
- Galactose metabolism: 10, 12
- Purine synthesis: 10, 8
- Phenylalanine metabolism: 10, 9
- Fructose and mannose metabolism: 9, 8
- Lysine metabolism: 8, 4
- Propanoate metabolism: 8, 9
- Valine, leucine, and isoleucine metabolism: 8, 2
- Vitamin B12 metabolism: 7, 1
- Purine catabolism: 7, 4
- Tyrosine metabolism: 6, 11
- Alanine and aspartate metabolism: 6, 8
- Squalene and cholesterol synthesis: 6, 8
- Citric acid cycle: 6, 3
- Thiamine metabolism: 6, 7
- Vitamin B6 metabolism: 5, 3
- Ubiquinone and other terpenoid-quinone biosynthesis: 5, 0
- Vitamin B2 metabolism: 5, 5
- Nucleotide salvage pathway: 4, 4
- Glutathione metabolism: 4, 4
- Pentose and glucuronate interconversions: 4, 4
- Tryptophan metabolism: 3, 1
- Butanoate metabolism: 3, 2
- Cholesterol metabolism: 3, 1
- Histidine metabolism: 3, 3
- Nucleotide sugar metabolism: 3, 3
- Urea cycle: 3, 2
- Lipopolysaccharide biosynthesis: 3, 4
- Glutamate metabolism: 3, 3
- Inositol phosphate metabolism: 3, 1
- Ascorbate and aldarate metabolism: 2, 2
- Energy metabolism: 2, 9
- Heme synthesis: 2, 2
- Tetrahydrobiopterin metabolism: 2, 1
- Miscellaneous: 2, 0
- Unassigned: 2, 2
- Plant polysaccharide degradation: 2, 3
- ROS detoxification: 2, 2
- Sulfur metabolism: 2, 4
- Benzoate degradation: 1, 1
- beta-Alanine metabolism: 1, 1
- Biotin metabolism: 1, 3
- tRNA Charging: 1, 1
- Biosynthesis of siderophore group nonribosomal peptides: 1, 2
- Nitrogen metabolism: 1, 1
- Glyoxylate and dicarboxylate metabolism: 1, 1
- Oxidative phosphorylation: 1, 2
- Vitamin A metabolism: 1, 4
- Carbon fixation in photosynthetic organisms: 1, 1
- Selenoamino acid metabolism: 1, 2
- Others: 1, 2
- CoA catabolism: 1, 1
- Bile acid synthesis: 1, 4
- Reactions with no subsystem: 1, 0

Biomass reaction biomass098: 41.257 proton + 0.26101 L-glutamate(1-) + 41.2914 ATP + 0.0079397 2-Demethylmenaquinone 8 + 0.0079397 Nicotinamide adenine dinucleotide + 0.0079397 acyl carrier protein + 0.0079397 Coenzyme A + 0.0079397 Nicotinamide adenine dinucleotide phosphate + 0.0079397 S-Adenosyl-L-methionine + 0.042403 GTP + 0.0079397 Thiamine diphosphate + 0.0079397 Adenosylcobalamin + 0.14833 L-aspartate(1-) + 0.0079397 10-Formyltetrahydrofolate + 0.0079397 5,6,7,8-Tetrahydrofolate + 0.26756 L-alanine + 0.26101 L-glutamine + 0.40933 Glycine + 0.081948 L-histidine + 0.34746 L-leucine + 0.18684 L-threonine + 0.056954 L-cysteine + 0.1934 L-argininium(1+) + 0.14833 L-asparagine + 0.0079397 calcium(2+) + 0.0079397 potassium + 0.0085871 Phosphatidylglycerol (dioctadecanoyl, n-C18:0) + 0.0085871 cardiolipin (tetraoctadecanoyl, n-C18:0) + 0.0085871 Phosphatidylglycerol (14-methyl-hexadecanoyl, anteiso-C17) + 0.0085871 cardiolipin (14-methyl-hexadecanoyl, anteiso-C17) + 0.0085871 Phosphatidylglycerol (15-methyl-hexadecanoyl, iso-C17) + 0.0085871 cardiolipin (15-methyl-hexadecanoyl, iso-C17) + 0.0079397 Co2+ + 0.028225 UTP + 0.026124 CTP + 0.21675 L-serine + 0.0079397 Ubiquinone-8 + 0.0079397 Cu2+ + 0.3237 L-lysinium(1+) + 0.010121 dCTP + 0.0079397 Menaquinone 8 + 0.0079397 Fe2+ + 0.0079397 Protoheme + 0.0079397 Fe3+ + 0.0079397 Riboflavin + 0.0079397 Flavin adenine dinucleotide oxidized + 0.016756 dTTP + 0.016756 dATP + 0.1135 L-methionine + 0.0079397 Reduced glutathione + 0.17619 L-phenylalanine + 0.16103 L-proline + 0.11104 L-tyrosine + 0.27043 L-isoleucine + 0.054496 L-tryptophan + 0.0079397 5-Methyltetrahydrofolate + 0.0079397 magnesium + 0.0079397 Mn2+ + 0.010121 dGTP + 0.0079397 Putrescine + 0.0018061 Undecaprenyl diphosphate + 0.0018061 Peptidoglycan polymer (n subunits) + 0.0085871 phosphatidylethanolamine (dioctadecanoyl, n-C18:0) + 0.0085871 Phosphatidylethanolamine (14-methyl-hexadecanoyl, anteiso-C17) + 0.0085871 Phosphatidylethanolamine (15-methyl-hexadecanoyl, iso-C17) + 0.0079397 Pyridoxal 5'-phosphate + 0.0079397 Siroheme + 0.0079397 sulfate + 0.0079397 Spermidine + 0.0018061 Stearoyllipoteichoic acid (n=24), linked, unsubstituted + 0.0018061 Anteisoheptadecanoyllipoteichoic acid (n=24), linked, unsubstituted + 0.0018061 Isoheptadecanoyllipoteichoic acid (n=24), linked, unsubstituted + 0.0018061 Stearoyllipoteichoic acid (n=24), linked, glucose substituted + 0.0018061 Anteisoheptadecanoyllipoteichoic acid (n=24), linked, glucose substituted + 0.0018061 Isoheptadecanoyllipoteichoic acid (n=24), linked, glucose substituted + 0.0018061 Stearoyllipoteichoic acid (n=24), linked, D-alanine substituted + 0.0018061 Anteisoheptadecanoyllipoteichoic acid (n=24), linked, D-alanine substituted + 0.0018061 Isoheptadecanoyllipoteichoic acid (n=24), linked, D-alanine substituted + 0.0018061 minor teichoic acid (acetylgalactosamine glucose phosphate, n=30) + 0.0018061 Stearoyllipoteichoic acid (n=24), linked, N-acetyl-D-glucosamine + 0.0018061 Anteisoheptadecanoyllipoteichoic acid (n=24), linked, N-acetyl-D-glucosamine + 0.0018061 Isoheptadecanoyllipoteichoic acid (n=24), linked, N-acetyl-D-glucosamine + 0.0018061 glycerol teichoic acid (n=45), linked, D-ala substituted + 0.0018061 glycerol teichoic acid (n=45), linked, glucose substituted + 0.0018061 glycerol teichoic acid (n=45), linked, unsubstituted + 0.30772 L-valine + 0.0079397 Zinc + DNA replication + Protein biosynthesis + 0.0079397 Chloride + RNA transcription => 45.354 Water + 41.257 ADP + 41.2491 hydrogenphosphate + 0.1849 Diphosphate + 0.0079397 apoprotein + 0.0079397 Cobinamide + Produced biomass + 0.0079397 5,6-Dimethylbenzimidazole + 0.0072242 Peptidoglycan polymer (n-1 subunits)